Path2Models BMID000000141492: Phosphonate and phosphinate metabolism
Organism: Anaeromyxobacter sp. (strain K)
1 reaction and 1 gene.
The model assigns no subsystems; reactions are grouped by the KEGG pathway of their KEGG reaction, so a group may be only a fragment of its pathway. Arrows are two-way because the pipeline did not curate directions.

1. acetyl-CoA:demethylphosphinothricin N-acetyltransferase (MNXR18463_i), EC 2.3.1.-
   H(+) + CoA + N-acetyl demethylphosphinothricin <=> acetyl-CoA(4-) + demethyl-phosphinothricin  (intracellular)
   Genes: AnaeK_0575
   KEGG R08871